Path2Models BMID000000142799: Glutathione metabolism
Organism: Lactobacillus buchneri CD034
7 reactions and 9 genes.
The model assigns no subsystems; reactions are grouped by the KEGG pathway of their KEGG reaction, so a group may be only a fragment of its pathway. Arrows are two-way because the pipeline did not curate directions.

1. 6-phospho-D-gluconate:NADP+ 2-oxidoreductase (decarboxylating) (MNXR2793_i), EC 1.1.1.-, 1.1.1.44
   CO(2) + D-ribulose 5-phosphate(2-) + NADPH <=> 6-phosphonatooxy-D-gluconate + NADP(+)  (intracellular)
   Genes: LBUCD034_2216 or LBUCD034_2259

2. D-glucose-6-phosphate:NADP+ 1-oxidoreductase (MNXR2456_i), EC 1.1.1.49
   H(+) + 6-O-phosphono-D-glucono-1,5-lactone + NADPH <=> NADP(+) + beta-D-glucose 6-phosphate(2-)  (intracellular)
   Genes: LBUCD034_2257

3. glutathione:NADP+ oxidoreductase (MNXR2826_i), EC 1.6.4.2, 1.8.1.7
   H(+) + glutathione disulfide(2-) + NADPH <=> NADP(+) + 2 glutathione  (intracellular)
   Genes: LBUCD034_0329 or LBUCD034_1671

4. glutathione:hydrogen-peroxide oxidoreductase (MNXR2828_i), EC 1.11.1.9
   hydrogen peroxide + 2 glutathione <=> glutathione disulfide(2-) + 2 H2O  (intracellular)
   Genes: LBUCD034_0336

5. R04951 (MNXR15854_i), EC 3.4.11.1, 3.4.11.2, 3.4.11.23, 3.4.13.-
   H2O + R-S-Cysteinylglycine <=> S-alkyl-L-cysteine + glycine  (intracellular)
   Genes: LBUCD034_1885

6. L-cysteinylglycine dipeptidase (MNXR718_i), EC 3.4.11.1, 3.4.11.2, 3.4.11.23, 3.4.13.-, 3.4.13.18, 3.4.13.3
   H2O + L-cysteinylglycine <=> glycine + L-cysteine zwitterion  (intracellular)
   Genes: LBUCD034_1885

7. L-glutamate:L-cysteine gamma-ligase (ADP-forming) (MNXR32879_i), EC 6.3.2.2
   H(+) + L-gamma-glutamyl-L-cysteinate(1-) + ADP + phosphate <=> ATP + L-cysteine zwitterion + L-glutamate  (intracellular)
   Genes: LBUCD034_0263 or LBUCD034_0719